Bile acid biosynthesis in Homo sapiens (part 2 of 2)
Subsystem of blankName (saracardoso/Metabolic_Models), a genome-scale metabolic model of Homo sapiens. It holds 230 reactions and 97 genes.

- 5beta-cholestane-3alpha,7alpha,26-triol + NADP+ => 3alpha,7alpha-dihydroxy-5beta-cholestan-26-al + H+ + NADPH in the mitochondria. MAR01685 (EC 1.14.13.15), encoded by CYP27A1. PMID 1708392, 9660774. Closed in the default model.
- 3alpha,7alpha-dihydroxy-5beta-cholestan-26-al + NADPH + O2 => 3alpha,7alpha-dihydroxy-5beta-cholestanate + H2O + NADP+ in the mitochondria. MAR01693 (EC 1.14.13.15), encoded by CYP27A1. PMID 1708392, 9660774. Closed in the default model.
- 3alpha,7alpha-dihydroxy-5beta-cholestan-26-al + H2O + NADP+ => 3alpha,7alpha-dihydroxy-5beta-cholestanate + 2 H+ + NADPH in the mitochondria. RE1807M (EC 1.14.13.67), encoded by CYP27A1. PMID 9660774. Closed in the default model.
- 5beta-cholestane-3alpha,7alpha,26-triol + H+ + NADPH + O2 => 3alpha,7alpha-dihydroxy-5beta-cholestan-26-al + 2 H2O + NADP+ in the mitochondria. 5-Beta-Cytochrome P450, Family 27, Subfamily A, Polypeptide 1 (EC 1.14.13.15), encoded by CYP27A1. Closed in the default model.
- 5beta-cholestane-3alpha,7alpha,26-triol + NAD+ => 3alpha,7alpha-dihydroxy-5beta-cholestan-26-al + H+ + NADH in the mitochondria. RE1804M (EC 1.5.3.11), encoded by CYP27A1. PMID 9660774. Closed in the default model.
- 5beta-cholestane-3alpha,7alpha-diol + H+ + NADPH + O2 => 5beta-cholestane-3alpha,7alpha,27-triol + H2O + NADP+ in the mitochondria. MAR01687 (EC 1.14.15.15), encoded by CYP27A1. PMID 11454857. Closed in the default model.
- 5beta-cholestane-3alpha,7alpha,27-triol + NAD+ => 3alpha,7alpha-dihydroxy-5beta-cholestan-27-al + H+ + NADH in the mitochondria. MAR01689 (EC 1.14.15.15), encoded by CYP27A1. PMID 9660774. Closed in the default model.
- 3alpha,7alpha-dihydroxy-5beta-cholestan-27-al + H2O + NADP+ => 3alpha,7alpha-dihydroxy-5beta-cholestanate + 2 H+ + NADPH in the mitochondria. MAR01691 (EC 1.14.13.15), encoded by CYP27A1. PMID 9660774. Closed in the default model.
- 3alpha,7alpha-dihydroxy-5beta-cholestanate + ATP + CoA => 25(R)DHCA-CoA + AMP + PPi in the endoplasmic reticulum. MAR01699 (EC 6.2.1.28, 6.2.1.7), encoded by SLC27A5 or SLC27A2. PMID 10198260, 12543708, 3183523.
- 3alpha,7alpha-dihydroxy-5beta-cholestanate + ATP + CoA => 25(R)DHCA-CoA + AMP + PPi in the peroxisome. MAR01700 (EC 6.2.1.28, 6.2.1.7), encoded by SLC27A5 or SLC27A2. PMID 10198260, 12543708, 3183523.
- 25(R)DHCA-CoA <=> 25(S)DHCA-CoA in the peroxisome. MAR01703 (EC 5.1.99.4), encoded by AMACR. PMID 7649182, 11060344, 10655068.
- 25(S)DHCA-CoA + O2 => 3alpha,7alpha-dihydroxy-5beta-cholest-24-enoyl-CoA + H2O2 in the peroxisome. MAR01704 (EC 1.17.99.3), encoded by ACOX2. PMID 8943006, 8387517.
- 3alpha,7alpha-dihydroxy-5beta-cholest-24-enoyl-CoA + H2O => (24R,25R)3alpha,7alpha,24-trihydroxy-5beta-cholestanoyl-CoA in the peroxisome. MAR01706 (EC 4.2.1.107), encoded by ACAA1 and EHHADH and HSD17B4. PMID 8902629.
- (24R,25R)3alpha,7alpha,24-trihydroxy-5beta-cholestanoyl-CoA + NAD+ => 3alpha,7alpha-dihydroxy-24-oxo-5beta-cholestanoyl coa + H+ + NADH in the peroxisome. MAR01708 (EC 4.2.1.107), encoded by ACAA1 and EHHADH and HSD17B4. PMID 8902629.
- 3alpha,7alpha-dihydroxy-24-oxo-5beta-cholestanoyl coa + CoA => chenodeoxycholoyl-CoA + propanoyl-CoA in the peroxisome. MAR01710 (EC 2.3.1.176, 2.3.1.154), encoded by ACAA1 or SCP2 or MYO5B. PMID 1703300, 10706581.
- chenodeoxycholoyl-CoA + taurine => CoA + taurochenodeoxycholate in the peroxisome. MAR01720 (EC 2.3.1.65), encoded by BAAT. PMID 12810727, 6884990.
- chenodeoxycholoyl-CoA + glycine => CoA + glycochenodeoxycholate in the peroxisome. Bile Acid Coenzyme A: Amino Acid N-Acyltransferase (EC 2.3.1.65), encoded by BAAT. Closed in the default model.
- (24R,25R)3alpha,7alpha,24-trihydroxy-5beta-cholestanoyl-CoA + 2 H+ + 2 NADPH + O2 => 3alpha,7alpha-dihydroxy-5beta-cholest-24-enoyl-CoA + 3 H2O + 2 NADP+ in the peroxisome. Hydroxysteroid (17-Beta) Dehydrogenase 4, encoded by HSD17B4.
- 3alpha,7alpha-dihydroxy-5beta-cholest-24-enoyl-CoA + FADH2 + 0.5 O2 => (24R,25R)3alpha,7alpha,24-trihydroxy-5beta-cholestanoyl-CoA + FAD in the peroxisome. Acyl-Coenzyme A Oxidase 2, Branched Chain (EC 1.3.3.6), encoded by ACOX2. PMID 11181649.
- 7 3alpha,7alpha-dihydroxy-5beta-cholest-24-enoyl-CoA + 3 CO2 + 8 CoA + 2 H2O => 8 propanoyl-CoA + 7 Chenodeoxyglycocholoyl Coenzyme A in the peroxisome. Peroxisomal Thiolase 2 (EC 2.7.7.4), encoded by SCP2. PMID 1703300.
- glycine + Chenodeoxyglycocholoyl Coenzyme A => CoA + glycochenodeoxycholate in the peroxisome. Bile Acid Coenzyme A: Amino Acid N-Acyltransferase (EC 2.3.1.65), encoded by BAAT.
- 25(R)DHCA-CoA + 0.5 O2 => 3alpha,7alpha-dihydroxy-5beta-cholest-24-enoyl-CoA + H2O in the peroxisome. Alpha-Methylacyl Coenzyme A Racemase (Reductase) (EC 5.1.99.4), encoded by AMACR.
- 25(R)DHCA-CoA + CoA + O2 => chenodeoxycholoyl-CoA + H2O + propanoyl-CoA in the peroxisome. Propionyl Coenzyme A C2-Trimethyltridecanoyltransferase (EC 2.3.1.154), encoded by SCP2. PMID 10706581.
- AMP + chenodeoxycholoyl-CoA + PPi <=> ATP + chenodiol + CoA in the endoplasmic reticulum. MAR01727 (EC 6.2.1.7), encoded by SLC27A5 or SLC27A2. PMID 10749848, 10884298, 15026425, 438652, 6173037.
- cholesterol + H+ + NADPH + O2 => 24-hydroxycholesterol + H2O + NADP+ in the cytosol. MAR01735 (EC 1.14.13.98), encoded by CYP46A1. PMID 14640697, 10377398.
- 24-hydroxycholesterol + H+ + NADPH + O2 => cholest-5-ene-3beta,7alpha,24(S)-triol + H2O + NADP+ in the cytosol. MAR01737 (EC 1.14.13.99), encoded by CYP39A1. PMID 10748047. Closed in the default model.
- cholest-5-ene-3beta,7alpha,24(S)-triol + NAD+ => 4-cholesten-7alpha,24(S)-diol-3-one + H+ + NADH in the cytosol. MAR01738 (EC 1.1.1.181), encoded by HSD3B7. PMID 12679481, 11067870.
- 4-cholesten-7alpha,24(S)-diol-3-one + H+ + NADPH + O2 => 4-cholesten-7alpha,12alpha,24(S)-triol-3-one + H2O + NADP+ in the cytosol. MAR01739 (EC 1.14.13.95), encoded by CYP8B1. PMID 10051404.
- 4-cholesten-7alpha,12alpha,24(S)-triol-3-one + H+ + NADPH => 5beta-cholestan-7alpha,12alpha,24(S)-triol-3-one + NADP+ in the cytosol. MAR01740 (EC 1.3.1.3), encoded by AKR1D1. PMID 7508385.
- 5beta-cholestan-7alpha,12alpha,24(S)-triol-3-one + H+ + NADPH => 5beta-cholestan-3alpha,7alpha,12alpha,24(S)-tetrol + NADP+ in the cytosol. MAR01742 (EC 1.1.1.50), encoded by AKR1C4. PMID 11158055.
- 4-cholesten-7alpha,24(S)-diol-3-one + H+ + NADPH => 5beta-cholestan-7alpha,24(S)-diol-3-one + NADP+ in the cytosol. MAR01741 (EC 1.3.1.3), encoded by AKR1D1. PMID 7508385.
- 5beta-cholestan-7alpha,24(S)-diol-3-one + H+ + NADPH => 5beta-cholestan-3alpha,7alpha,24(S)-triol + NADP+ in the cytosol. MAR01743 (EC 1.1.1.50), encoded by AKR1C4. PMID 11158055.
- 5beta-cholestan-3alpha,7alpha,12alpha,24(S)-tetrol + H+ + NADPH + O2 => 5beta-cholestan-3alpha,7alpha,12alpha,24(S),27-pentol + H2O + NADP+ in the mitochondria. MAR01746 (EC 1.14.13.15), encoded by CYP27A1. PMID 1708392, 2019602, 9660774.
- 5beta-cholestan-3alpha,7alpha,12alpha,24(S),27-pentol + H+ + NADPH + O2 => 3alpha,7alpha,12alpha,24(S)-tetrahydroxy-5beta-cholestan-27-al + 2 H2O + NADP+ in the mitochondria. MAR01748 (EC 1.14.13.15), encoded by CYP27A1. PMID 1708392, 9660774.
- 3alpha,7alpha,12alpha,24(S)-tetrahydroxy-5beta-cholestan-27-al + NADPH + O2 => H2O + NADP+ + tetraHCA in the mitochondria. MAR01750 (EC 1.14.13.15), encoded by CYP27A1. PMID 1708392, 9660774.
- 5beta-cholestan-3alpha,7alpha,24(S)-triol + H+ + NADPH + O2 => 5beta-cholestan-3alpha,7alpha,24(S),27-tetrol + H2O + NADP+ in the mitochondria. MAR01747 (EC 1.14.13.15), encoded by CYP27A1. PMID 1708392, 2019602, 9660774.
- 5beta-cholestan-3alpha,7alpha,24(S),27-tetrol + H+ + NADPH + O2 => 3alpha,7alpha,24(S)-trihydroxy-5beta-cholestan-27-al + 2 H2O + NADP+ in the mitochondria. MAR01749 (EC 1.14.13.15), encoded by CYP27A1. PMID 1708392, 9660774.
- 3alpha,7alpha,24(S)-trihydroxy-5beta-cholestan-27-al + NADPH + O2 => 3,7,24THCA + H2O + NADP+ in the mitochondria. MAR01751 (EC 1.14.13.15), encoded by CYP27A1. PMID 1708392, 9660774.
- ATP + CoA + tetraHCA => 25(R)TetraHCA-CoA + AMP + PPi in the cytosol. MAR01754 (EC 6.2.1.7), encoded by SLC27A5 or SLC27A2. PMID 10479480, 10749848, 11980911.
- 3,7,24THCA + ATP + CoA => 3,7,24THCA-CoA + AMP + PPi in the cytosol. MAR01756 (EC 6.2.1.7), encoded by SLC27A5 or SLC27A2. PMID 10479480, 10749848, 11980911.
- 25(R)TetraHCA-CoA => (24R,25R)3alpha,7alpha,12alpha,24-tetrahydroxy-5beta-cholestanoyl-CoA in the peroxisome. MAR01760 (EC 5.1.99.4), encoded by AMACR. PMID 7649182, 11060344, 10655068.
- 3,7,24THCA-CoA => (24R,25R)3alpha,7alpha,24-trihydroxy-5beta-cholestanoyl-CoA in the peroxisome. MAR01761 (EC 5.1.99.4), encoded by AMACR. PMID 7649182, 11060344, 10655068.
- cholesterol + H+ + NADPH + O2 => 27-hydroxycholesterol + H2O + NADP+ in the mitochondria. MAR01762 (EC 1.14.13.15), encoded by CYP27A1. PMID 1708392. Closed in the default model.
- 27-hydroxycholesterol + H+ + NADPH + O2 => cholest-5-ene-3beta,7alpha,27-triol + H2O + NADP+ in the cytosol. MAR01765 (EC 1.14.13.100), encoded by CYP7B1. PMID 10588945. Closed in the default model.
- cholest-5-ene-3beta,7alpha,27-triol + NAD+ => 4-cholesten-7alpha,27-diol-3-one + H+ + NADH in the cytosol. MAR01766 (EC 1.1.1.181), encoded by HSD3B7. PMID 12679481, 11067870. Closed in the default model.
- 4-cholesten-7alpha,27-diol-3-one + H+ + NADPH + O2 => 4-cholesten-7alpha,12alpha,27-triol-3-one + H2O + NADP+ in the cytosol. MAR01767 (EC 1.14.13.95), encoded by CYP8B1. PMID 10051404. Closed in the default model.
- 4-cholesten-7alpha,12alpha,27-triol-3-one + H+ + NADPH => 5beta-cholestan-7alpha,12alpha,27-triol-3-one + NADP+ in the cytosol. MAR01768 (EC 1.3.1.3), encoded by AKR1D1. PMID 7508385. Closed in the default model.
- 5beta-cholestan-7alpha,12alpha,27-triol-3-one + H+ + NADPH => 5beta-cholestane-3alpha,7alpha,12alpha,26-tetrol + NADP+ in the cytosol. MAR01770 (EC 1.1.1.50), encoded by AKR1C4. PMID 11158055. Closed in the default model.
- 4-cholesten-7alpha,27-diol-3-one + H+ + NADPH => 5beta-cholestan-7alpha,27-diol-3-one + NADP+ in the cytosol. MAR01769 (EC 1.3.1.3), encoded by AKR1D1. PMID 7508385. Closed in the default model.
- 5beta-cholestan-7alpha,27-diol-3-one + H+ + NADPH => 5beta-cholestane-3alpha,7alpha,26-triol + NADP+ in the cytosol. MAR01771 (EC 1.1.1.50), encoded by AKR1C4. PMID 11158055. Closed in the default model.
- cholesterol + H+ + NADPH + O2 => 25-hydroxycholesterol + H2O + NADP+ in the endoplasmic reticulum. MAR01776 (EC 1.14.99.38), encoded by CH25H. PMID 9852097.
- 25-hydroxycholesterol + H+ + NADPH + O2 => cholest-5-ene-3beta,7alpha,25-triol + H2O + NADP+ in the endoplasmic reticulum. MAR01777 (EC 1.14.13.100), encoded by CYP7B1. PMID 10588945. Closed in the default model.
- 25-hydroxycholesterol + NADP+ => 7alpha-hydroxycholest-4-en-3-one + H+ + NADPH in the endoplasmic reticulum. Cholest-5-Ene-3Beta, 7Alpha-Diol:NAD+ 3-Oxidoreductase Bile Acid Biosynthesis (EC 1.1.1.181), encoded by HSD3B7. PMID 12679481. Closed in the default model.
- cholesterol + H+ + NADPH + O2 => 20-hydroxycholesterol + H2O + NADP+ in the endoplasmic reticulum. MAR01781 (EC 1.14.99.38), encoded by CH25H. PMID 9852097.
- 20-hydroxycholesterol + NAD+ => 7alpha-hydroxycholest-4-en-3-one + H+ + NADH in the endoplasmic reticulum. MAR01783 (EC 1.1.1.145, 5.3.3.1), encoded by HSD3B1 or HSD3B2. PMID 11067870, 11454857, 10599696, 1401999.
- cholesterol + H+ + NADPH + O2 => 26-hydroxycholesterol + H2O + NADP+ in the mitochondria. MAR01784 (EC 1.14.99.38), encoded by CH25H. PMID 9852097.
- 26-hydroxycholesterol + NAD+ <=> H+ + NADH + 7alpha-hydroxycholest-4-en-3-one in the mitochondria. RE2814M (EC 3.5.1.14), no gene assigned.
- NAD+ + 20-hydroxycholesterol <=> H+ + NADH + 7alpha-hydroxycholest-4-en-3-one in the mitochondria. Steroid Delta-Isomerase (EC 5.3.3.1), encoded by HSD3B1 or HSD3B2. PMID 10599696, 11067870, 11454857, 1401999.
- cholesterol + H+ + NADPH + O2 => 26-hydroxycholesterol + H2O + NADP+ in the endoplasmic reticulum. MAR01785 (EC 1.14.99.38), encoded by CH25H. PMID 9852097.
- 26-hydroxycholesterol + NAD+ => 7alpha-hydroxycholest-4-en-3-one + H+ + NADH in the endoplasmic reticulum. MAR01787, no gene assigned. Closed in the default model.
- 26-hydroxycholesterol + H+ + NADPH + O2 => H2O + NADP+ + cholest-5-ene-3beta,7alpha,27-triol in the endoplasmic reticulum. Oxysterol 7Alpha-Hydroxylase, encoded by CYP7B1. Closed in the default model.
- cholesterol + H+ + NADPH + O2 => 26-hydroxycholesterol + H2O + NADP+ in the cytosol. MAR01786 (EC 1.14.99.38), encoded by CH25H. PMID 9852097.
- 26-hydroxycholesterol + H+ + NADPH + O2 => cholest-5-ene-3beta,7alpha,27-triol + H2O + NADP+ in the cytosol. MAR01797 (EC 1.14.13.-), encoded by CYP2E1 or CYP27A1. PMID 11181760, 11067870, 11454857. Closed in the default model.
- 5beta-cholestan-3alpha,7alpha,12alpha-triol + H+ + NADPH + O2 => 5beta-cholestane-3alpha,7alpha,12alpha,27-tetraol + H2O + NADP+ in the mitochondria. MAR01802 (EC 1.14.13.-), encoded by CYP2E1 or CYP27A1. PMID 9660774, 9660774, 9210654. Closed in the default model.
- 5beta-cholestan-3alpha,7alpha,12alpha-triol + H+ + NADPH + O2 => 5beta-cholestane-3alpha,7alpha,12alpha,25-tetrol + H2O + NADP+ in the endoplasmic reticulum. MAR01810 (EC 1.14.13.67), encoded by CYP3A4. PMID 11454857, 9931427, 10706592.
- 5beta-cholestane-3alpha,7alpha,12alpha,25-tetrol + H+ + NADPH + O2 => 5beta-cholestane-3alpha,7alpha,12alpha,24s,25-pentol + H2O + NADP+ in the endoplasmic reticulum. MAR01811 (EC 1.14.13.15), encoded by CYP27A1. PMID 11454857.
- 3alpha,7alpha,12alpha,25-tetrahydroxy-5beta-cholestane-24-one + H+ + NADPH <=> 5beta-cholestane-3alpha,7alpha,12alpha,24s,25-pentol + NADP+ in the endoplasmic reticulum. MAR01813 (EC 1.1.1.-), encoded by HSD17B14 or HSD3B7 or DHRS2 or HTATIP2 or RDH10 or MDH1B or RDH12 or CBR4 or CTBP1 or RDH13 or BDH2 or HSD11B1L or SDR9C7 or SDR16C5 or HSD11B2 or SDR42E2 or SDR42E1 or WWOX or AKR1C1 or ADH5 or AKR1B10 or HSD17B11 or AKR1C4 or HSD17B8 or AKR1B15 or RDH14. PMID 9931427, 10706592.
- cholate + H2O + NADP+ => 3alpha,12alpha-dihydroxy-5beta-cholanate + H+ + NADPH + O2 in the endoplasmic reticulum. MAR01831 (EC 1.14.13.17), encoded by CYP7A1. PMID 12393855, 11344576.
- 3alpha,12alpha-dihydroxy-5beta-cholanate + ATP + CoA <=> AMP + deoxycholoyl-CoA + PPi in the endoplasmic reticulum. MAR01833 (EC 6.2.1.7), encoded by SLC27A5 or SLC27A2. PMID 6639941.
- 3alpha,12alpha-dihydroxy-5beta-cholanate + UDP-glucuronate => UDP + Deoxycholic acid-24glucuronide, CDA-24G in the endoplasmic reticulum. UDP-Glucuronosyltransferase (UGT) ER (deoxycholic acid) (EC 2.4.1.17), encoded by UGT2B7 or UGT2A1. PMID 23756265, 21995321. Closed in the default model.
- 3alpha,12alpha-dihydroxy-5beta-cholanate + UDP-glucuronate => UDP + Deoxycholic acid-3glucuronide, CDA-3G in the endoplasmic reticulum. UDP-Glucuronosyltransferase (UGT) ER (deoxycholic acid) (EC 2.4.1.17), encoded by UGT2B7 or UGT2A1. PMID 23756265, 21995321. Closed in the default model.
- H+ + lithocholate + NADPH + O2 => 3alpha,12alpha-dihydroxy-5beta-cholanate + H2O + NADP+ in the endoplasmic reticulum. MAR01840 (EC 1.14.13.95), encoded by CYP8B1. PMID 11980911. Closed in the default model.
- AMP + H+ + PPi + taurolithocholate => ATP + lithocholate + taurine in the peroxisome. MAR01842 (EC 6.2.1.-, 2.3.1.65), encoded by BAAT. PMID 11980911, 11980911. Closed in the default model.
- glycolithocholate + PAPS => H+ + PAP + sulfoglycolithocholate in the cytosol. MAR01846 (EC 2.8.2.14), encoded by SULT2A1. Closed in the default model.
- cysteine + O2 => 3-sulfinoalanine + 2 H+ in the cytosol. MAR03908 (EC 1.13.11.20), encoded by CDO1. PMID 7524679.
- 3-sulfinoalanine + 2 H+ => CO2 + hypotaurine in the cytosol. MAR03910 (EC 4.1.1.15, 4.1.1.29), encoded by GAD1 or GAD2 or CSAD. PMID 1516767, 6128735, 6956856. Closed in the default model.
- 2 3-sulfinoalanine + 2 H+ + O2 => 2 L-cysteate in the cytosol. MAR08063, no gene assigned. Closed in the default model.
- H+ + L-cysteate => CO2 + taurine in the cytosol. MAR08065 (EC 4.1.1.15, 4.1.1.29), encoded by GAD1 or GAD2 or CSAD. Closed in the default model.
- cysteamine + O2 => H+ + hypotaurine in the cytosol. MAR04679 (EC 1.13.11.19), encoded by ADO. PMID 17153586, 17581819, 3657558.
- 2 3-sulfinoalanine + 2 H+ + O2 => 2 L-cysteate in the mitochondria. MAR08064, no gene assigned.
- cholesterol + H+ + NADPH + O2 => H2O + NADP+ + 24-hydroxycholesterol in the endoplasmic reticulum. Cytochrome P450, Family 46, Subfamily A, Polypeptide 1, encoded by CYP46A1. Closed in the default model.
- H+ + NADPH + O2 + 24-hydroxycholesterol => H2O + NADP+ + cholest-5-ene-3beta,7alpha,24(S)-triol in the endoplasmic reticulum. Oxysterol 7-Alpha-Hydroxylase (EC 1.14.13.15), encoded by CYP39A1. Closed in the default model.
- 5beta-cholestane-3alpha,7alpha-diol + 2 NADP+ => 2 H+ + 2 NADPH + 7alpha-hydroxycholest-4-en-3-one in the mitochondria. 3Alpha-Hydroxysteroid 3-Dehydrogenase (Si-Specific) (EC 1.1.1.50), no gene assigned. PMID 11454857. Closed in the default model.
- H+ + NADPH + O2 + Chenodeoxycholate => 2 H2O + NADP+ + 7-Ketolithocholate in the cytosol. Formation of 7-Ketolithocholate, no gene assigned. PMID 11344576, 6631218.
- H+ + NADPH + 7-Ketolithocholate => NADP+ + ursodeoxycholate in the cytosol. Formation of Ursodeoxycholate, no gene assigned. PMID 11344576, 6631218.
- ATP + CoA + ursodeoxycholate => AMP + PPi + Ursodeoxycholyl Coenzyme A in the cytosol. Formation of Ursodeoxycholyl Coa, no gene assigned. PMID 11344576, 6631218. Closed in the default model.
- PAPS + ursodeoxycholate => H+ + PAP + Ursodeoxycholic acid 3-sulfate in the cytosol. Ursodeoxycholic acid sulfotransferase (EC 2.8.2.14), encoded by SULT2A1. PMID 16949895, 19131563, 25210150.
- ATP + CoA + ursodeoxycholate => AMP + PPi + ursodeoxycholoyl-CoA in the cytosol. MAR10128, no gene assigned.
- H2O + ursodeoxycholoyl-CoA => CoA + H+ + ursodeoxycholate in the cytosol. MAR10129, no gene assigned. Closed in the default model.
- H+ + NADPH + O2 + Chenodeoxycholate => 2 H2O + NADP+ + 3-Dehydrochenodeoxychollyc acid; 7oxo-3alpha-hydroxy-5beta-cholan-24-oic acid in the cytosol. 3-dehydro-chenodehydroxycholic acid formation (EC 1.14.13.97), encoded by CYP3A4. PMID 15708356, 17263554. Closed in the default model.
- cholate + UDP-glucuronate => UDP + Cholic acid-24glucuronide, CA-24G in the endoplasmic reticulum. UDP-Glucuronosyltransferase (UGT) (cholic acid) (EC 2.4.1.17), encoded by UGT2A1. PMID 10529008, 8244999, 21995321, 23756265. Closed in the default model.
- UDP-glucuronate + Chenodeoxycholate => UDP + Chenodeoxycholic acid-24glucuronide, CDCA-24G in the cytosol. UDP-Glucuronosyltransferase (UGT) cytosolic (chenodeoxycholic acid) (EC 2.4.1.17), encoded by UGT2A3 or UGT2A1 or UGT1A3. PMID 17058234, 23756265, 25210150. Closed in the default model.
- UDP-glucuronate + Chenodeoxycholate => UDP + Chenodeoxycholic acid-24glucuronide, CDCA-24G in the endoplasmic reticulum. UDP-Glucuronosyltransferase (UGT) (chenodeoxycholic acid) (EC 2.4.1.17), encoded by UGT2A3 or UGT2A1 or UGT1A3. PMID 17058234, 23756265, 25210150. Closed in the default model.
- UDP-glucuronate + Chenodeoxycholate => UDP + Chenodeoxycholic acid-3glucuronide, CDCA-3G in the cytosol. UDP-Glucuronosyltransferase (UGT) cytosolic (chenodeoxycholic acid) (EC 2.4.1.17), encoded by UGT2A3 or UGT2B7 or UGT2A1. PMID 17058234, 23756265, 25210150, 16749861, 10529008. Closed in the default model.
- UDP-glucuronate + Chenodeoxycholate => UDP + Chenodeoxycholic acid-3glucuronide, CDCA-3G in the endoplasmic reticulum. UDP-Glucuronosyltransferase (UGT) ER (chenodeoxycholic acid) (EC 2.4.1.17), encoded by UGT2A3 or UGT2B7 or UGT2A1. PMID 17058234, 23756265, 25210150, 16749861, 10529008. Closed in the default model.
- H+ + NADPH + O2 + Chenodeoxycholate => H2O + NADP+ + Hyocholic acid; gamma-Muricholate in the cytosol. Chenodeoxycholic acid 6alpha-hydroxylase (EC 1.14.13.97), encoded by CYP3A4. PMID 10216279, 17263554. Closed in the default model.
- UDP-glucuronate + Hyocholic acid; gamma-Muricholate => UDP + Hyocholic acid-24glucuronide, HCA-24G in the cytosol. UDP-Glucuronosyltransferase (UGT) cytosolic (hyocholic acid) (EC 2.4.1.17), encoded by UGT2A3 or UGT2B7 or UGT2A1. PMID 10529008, 8244999, 21995321, 23756265. Closed in the default model.
- UDP-glucuronate + Hyocholic acid; gamma-Muricholate => UDP + Hyocholic acid-6glucuronide, HCA-6G in the cytosol. UDP-Glucuronosyltransferase (UGT) cytosolic (hyocholic acid) (EC 2.4.1.17), encoded by UGT2B4 or UGT2B7. PMID 10529008, 8244999, 23756265. Closed in the default model.
- UDP-glucuronate + Hyocholic acid; gamma-Muricholate => UDP + Hyocholic acid-24glucuronide, HCA-24G in the endoplasmic reticulum. UDP-Glucuronosyltransferase (UGT) (hyocholic acid) (EC 2.4.1.17), encoded by UGT2A3 or UGT2B7 or UGT2A1. PMID 10529008, 8244999, 21995321, 23756265. Closed in the default model.
- UDP-glucuronate + Hyocholic acid; gamma-Muricholate => UDP + Hyocholic acid-6glucuronide, HCA-6G in the endoplasmic reticulum. UDP-Glucuronosyltransferase (UGT) ER (hyocholic acid) (EC 2.4.1.17), encoded by UGT2B4 or UGT2B7. PMID 10529008, 8244999, 23756265. Closed in the default model.
- UDP-glucuronate + hyodeoxycholate => H+ + UDP + Hyodeoxycholic acid-24glucuronide, HDCA-24G in the endoplasmic reticulum. UDP-Glucuronosyltransferase (UGT) (hyodeoxycholic acid) (EC 2.4.1.17), encoded by UGT2A3 or UGT2A1 or UGT1A3. PMID 10529008, 8244999, 21995321, 23756265. Closed in the default model.
- UDP-glucuronate + hyodeoxycholate => H+ + UDP + Hyodeoxycholic acid-6glucuronide, HDCA-6G in the endoplasmic reticulum. UDP-Glucuronosyltransferase (UGT) ER (hyodeoxycholic acid) (EC 2.4.1.17), encoded by UGT2A3 or UGT2B4 or UGT2B7 or UGT2A1. PMID 10529008, 8244999, 23756265. Closed in the default model.
- lithocholate + UDP-glucuronate => UDP + Lithocholic acid-24glucuronide, CDCA-24G in the endoplasmic reticulum. UDP-Glucuronosyltransferase (UGT) ER (lithocholic acid) (EC 2.4.1.17), encoded by UGT2A3 or UGT2B7 or UGT2A1 or UGT1A3. PMID 17058234, 23756265, 25210150. Closed in the default model.
- lithocholate + UDP-glucuronate => UDP + Lithocholic acid-3glucuronide, CDCA-3G in the endoplasmic reticulum. UDP-Glucuronosyltransferase (UGT) ER (lithocholic acid) (EC 2.4.1.17), encoded by UGT2A3 or UGT2B7 or UGT2A1. PMID 17058234, 23756265, 25210150, 16749861, 10529008, 21995321. Closed in the default model.
- PAPS + taurodeoxycholate => H+ + PAP + Taurodeoxycholic acid 3-sulfate in the cytosol. Taurodeoxycholic acid sulfotransferase (EC 2.8.2.14), encoded by SULT2A1. PMID 16949895, 19131563, 25210150. Closed in the default model.
- ATP + CoA + alpha-muricholic acid => AMP + PPi + alpha-muricholoyl-CoA in the cytosol. MAR10080, no gene assigned. PMID 17404808, 19498215. Closed in the default model.
- H2O + alpha-muricholoyl-CoA => CoA + H+ + alpha-muricholic acid in the cytosol. MAR10092, no gene assigned. PMID 12810727, 6884990. Closed in the default model.
- ATP + CoA + beta-muricholic acid => AMP + PPi + beta-muricholoyl-CoA in the cytosol. MAR10094 (EC 6.2.1.7), no gene assigned. PMID 12810727, 6884990. Closed in the default model.
- H2O + beta-muricholoyl-CoA => CoA + H+ + beta-muricholic acid in the cytosol. MAR10095, no gene assigned. PMID 12810727, 6884990. Closed in the default model.
- ATP + CoA + omega-muricholic acid => AMP + PPi + omega-muricholoyl-CoA in the cytosol. MAR10097 (EC 6.2.1.7), no gene assigned. PMID 12810727, 6884990.
- H2O + omega-muricholoyl-CoA => CoA + H+ + omega-muricholic acid in the cytosol. MAR10098, no gene assigned. PMID 12810727, 6884990. Closed in the default model.
- ATP + CoA + hyocholic acid => AMP + PPi + hyocholoyl-CoA in the cytosol. MAR10105 (EC 6.2.1.7), no gene assigned. PMID 12810727, 6884990.
- H2O + hyocholoyl-CoA => CoA + H+ + hyocholic acid in the cytosol. MAR10106, no gene assigned. PMID 12810727, 6884990. Closed in the default model.
- ATP + CoA + dehydrocholic acid => AMP + PPi + dehydrocholoyl-CoA in the cytosol. MAR10111 (EC 6.2.1.7), no gene assigned. PMID 12810727, 6884990.
- H2O + dehydrocholoyl-CoA => CoA + H+ + dehydrocholic acid in the cytosol. MAR10112, no gene assigned. PMID 12810727, 6884990. Closed in the default model.